Starch and sucrose metabolism - Synechococcus sp. CC9902
KEGG pathway sye00500
Organism: Synechococcus sp. CC9902 (Prokaryotes > Bacteria > Cyanobacteriota > Synechococcus)
The steps and any description are KEGG's general ones. This genome's genes are matched to them by orthology.
Class: Metabolism > Carbohydrate metabolism

Glycogen biosynthesis, glucose-1P => glycogen/starch (module M00854, complete in this genome)
(1) D-Glucose 1-phosphate => UDP-glucose. Reaction R00289. No gene is listed for this step.
(2) UDP-glucose => Amylose. UDP-glucose + Amylose <=> UDP + Amylose (R00292, EC 2.4.1.11). Catalysed by glycogen synthase: Syncc9902_0105.
(3) From the substrate of step 1: D-Glucose 1-phosphate => ADP-glucose. ATP + D-Glucose 1-phosphate <=> Diphosphate + ADP-glucose (R00948, EC 2.7.7.27). Catalysed by glucose-1-phosphate adenylyltransferase: Syncc9902_1227.
(4) ADP-glucose => Amylose. ADP-glucose + Amylose <=> ADP + Amylose (R02421, EC 2.4.1.21). Catalysed by starch synthase: Syncc9902_1331.
(5) Amylose <=> Starch (R02110, EC 2.4.1.18). Catalysed by 1,4-alpha-glucan branching enzyme: Syncc9902_0919; 1,4-alpha-glucan branching enzyme: Syncc9902_0726.

Glycogen degradation, glycogen => glucose-6P (module M00855, partly present)
(1) Starch => D-Glucose 1-phosphate. Starch + Orthophosphate <=> Amylose + D-Glucose 1-phosphate (R02111, EC 2.4.1.1). Catalysed by glycogen phosphorylase: Syncc9902_0182; 4-alpha-glucanotransferase: Syncc9902_1375.
(2) D-Glucose 1-phosphate <=> D-Glucose 6-phosphate (R08639, EC 5.4.2.2). Catalysed by phosphoglucomutase: Syncc9902_0392.

Further reactions
- Starch => Maltodextrin. Starch + n H2O <=> (n+1) Maltodextrin (R11261, EC 3.2.1.68). Catalysed by isoamylase: Syncc9902_0577.
- D-Glucose => D-Glucose 6-phosphate. ATP + D-Glucose <=> ADP + D-Glucose 6-phosphate (R00299, EC 2.7.1.2). Catalysed by glucokinase: Syncc9902_0933; glucokinase: Syncc9902_0926.
- D-Glucose 6-phosphate <=> D-Fructose 6-phosphate (R00771, EC 5.3.1.9). Catalysed by glucose-6-phosphate isomerase: Syncc9902_1105.
- Cellobiose => D-Glucose. Cellobiose + H2O <=> 2 D-Glucose (R00306, EC 3.2.1.21). Catalysed by beta-glucosidase: Syncc9902_0340.
- Cellodextrin => Cellobiose + D-Glucose. Cellodextrin + (n-2) H2O <=> (n-2) D-Glucose + Cellobiose (R02887, EC 3.2.1.21). Catalysed by beta-glucosidase: Syncc9902_0340.
- Starch <=> Dextrin + Maltose (R02112, EC 3.2.1.1, 3.2.1.133). Catalysed by cyclomaltodextrinase / maltogenic alpha-amylase / neopullulanase: Syncc9902_1834; maltose alpha-D-glucosyltransferase / alpha-amylase: Syncc9902_1837.
- Maltose <=> alpha,alpha-Trehalose (R01557, EC 5.4.99.16). Catalysed by maltose alpha-D-glucosyltransferase / alpha-amylase: Syncc9902_1837.
- Maltose => D-Glucose + Amylose. Amylose + n D-Glucose <=> n Maltose (R05196, EC 2.4.1.25). Catalysed by 4-alpha-glucanotransferase: Syncc9902_1375.
- Cyclomaltodextrin => Maltodextrin. Cyclomaltodextrin + H2O <=> Maltodextrin (R03122, EC 3.2.1.54). Catalysed by cyclomaltodextrinase / maltogenic alpha-amylase / neopullulanase: Syncc9902_1834.
- Maltodextrin => Maltose. Maltodextrin + H2O <=> Maltose (R11262, EC 3.2.1.1, 3.2.1.133). Catalysed by cyclomaltodextrinase / maltogenic alpha-amylase / neopullulanase: Syncc9902_1834; maltose alpha-D-glucosyltransferase / alpha-amylase: Syncc9902_1837.
- UDP-glucose => Sucrose 6'-phosphate. UDP-glucose + D-Fructose 6-phosphate <=> UDP + Sucrose 6'-phosphate (R00766, EC 2.4.1.14). Catalysed by sucrose-phosphate synthase: Syncc9902_2315.
- D-Fructose => D-Fructose 6-phosphate. ATP + D-Fructose <=> ADP + D-Fructose 6-phosphate (R00760, EC 2.7.1.4). Catalysed by fructokinase: Syncc9902_0144.
- Sucrose <=> D-Fructose + D-Glucose 1-phosphate. Sucrose + Orthophosphate <=> D-Fructose + D-Glucose 1-phosphate (R00803, EC 2.4.1.7). Catalysed by sucrose phosphorylase: Syncc9902_2243.
- beta-D-Glucoside => D-Glucose. beta-D-Glucoside + H2O <=> D-Glucose + ROH (R03527, EC 3.2.1.21). Catalysed by beta-glucosidase: Syncc9902_0340.

Modules complete in this genome
- Glycogen biosynthesis, glucose-1P => glycogen/starch (M00854)
